KBase model GCF_000009825.1: Glycolysis / Gluconeogenesis
Organism: Shouchella clausii KSM-K16
20 reactions and 31 genes.
The model file names no subsystems; reactions are grouped by the subsystem or pathway that their identifiers have in BiGG, VMH, KEGG or MetaCyc, so a group may be only a fragment of its pathway.

1. ATP:oxaloacetate carboxy-lyase (transphosphorylating;phosphoenolpyruvate-forming) (rxn00247_c0), EC 4.1.1.49
   ATP + Oxaloacetate => ADP + CO2 + Phosphoenolpyruvate  (cytosol)
   Genes: ABC_RS15020

2. ATP:pyruvate 2-O-phosphotransferase (rxn00148_c0), EC 2.7.1.40
   ATP + Pyruvate <=> ADP + Phosphoenolpyruvate + H+  (cytosol)
   Genes: ABC_RS14155

3. 2-phospho-D-glycerate hydro-lyase (phosphoenolpyruvate-forming) (rxn00459_c0), EC 4.2.1.11
   2-Phospho-D-glycerate <=> H2O + Phosphoenolpyruvate  (cytosol)
   Genes: ABC_RS15700

4. Salicin 6-phosphate glucohydrolase (rxn03482_c0), EC 3.2.1.86
   H2O + Salicin-6P => beta-D-Glucose 6-phosphate + Saligenin  (cytosol)
   Genes: ABC_RS03395 and ABC_RS18985 and ABC_RS19605

5. beta-D-Glucose 6-phosphate ketol-isomerase (rxn02380_c0), EC 5.3.1.9
   beta-D-Glucose 6-phosphate <=> D-fructose-6-phosphate  (cytosol)
   Genes: ABC_RS15150

6. ATP:beta-D-glucose 6-phosphotransferase (rxn01169_c0), EC 2.7.1.1, 2.7.1.2
   ATP + beta-D-Glucose <=> ADP + H+ + beta-D-Glucose 6-phosphate  (cytosol)
   Genes: ABC_RS09090

7. alpha-D-Glucose 6-phosphate ketol-isomerase (rxn01977_c0), EC 5.1.3.15, 5.3.1.9
   D-glucose-6-phosphate <=> beta-D-Glucose 6-phosphate  (cytosol)
   Genes: ABC_RS15150

8. (S)-Lactate:NAD+ oxidoreductase (rxn00499_c0), EC 1.1.1.27
   NAD + L-Lactate <=> NADH + Pyruvate + H+  (cytosol)
   Genes: ABC_RS14985

9. pyruvate:thiamin diphosphate acetaldehydetransferase (decarboxylating) (rxn00011_c0), EC 1.2.4.1, 2.2.1.6, 4.1.1.1
   Pyruvate + TPP + H+ => CO2 + 2-Hydroxyethyl-ThPP  (cytosol)
   Genes: (ABC_RS13765 and ABC_RS13770) or (ABC_RS12570 and ABC_RS12575)

10. 2-(alpha-Hydroxyethyl)thiamine diphosphate:lipoamide (rxn02342_c0), EC 1.2.4.1
   Lipoamide + 2-Hydroxyethyl-ThPP <=> TPP + S-Acetyldihydrolipoamide  (cytosol)
   Genes: ABC_RS12570 and ABC_RS12575

11. acetyl-CoA:enzyme N6-(dihydrolipoyl)lysine S-acetyltransferase (rxn01871_c0), EC 2.3.1.12
   Acetyl-CoA + Dihydrolipoamide <=> CoA + S-Acetyldihydrolipoamide  (cytosol)
   Genes: ABC_RS12565 or ABC_RS14475

12. Arbutin 6-phosphate glucohydrolase (rxn03481_c0), EC 3.2.1.86
   H2O + Arbutin-6P => Quinol + beta-D-Glucose 6-phosphate  (cytosol)
   Genes: ABC_RS03395 and ABC_RS18985 and ABC_RS19605

13. 2-Phospho-D-glycerate 2,3-phosphomutase (rxn01106_c0), EC 5.4.2.1, 5.4.2.11, 5.4.2.12
   2-Phospho-D-glycerate <=> 3-Phosphoglycerate  (cytosol)
   Genes: ABC_RS06775 or ABC_RS15705

14. ATP:3-phospho-D-glycerate 1-phosphotransferase (rxn01100_c0), EC 2.7.2.3
   ATP + 3-Phosphoglycerate <=> ADP + 1,3-Bisphospho-D-glycerate  (cytosol)
   Genes: ABC_RS15715

15. D-Glyceraldehyde-3-phosphate:NAD+ oxidoreductase(phosphorylating) (rxn00781_c0), EC 1.2.1.12, 1.2.1.59
   NAD + Phosphate + Glyceraldehyde3-phosphate <=> NADH + H+ + 1,3-Bisphospho-D-glycerate  (cytosol)
   Genes: ABC_RS15720

16. D-Glyceraldehyde-3-phosphate:NADP+ oxidoreductase(phosphorylating) (rxn00782_c0), EC 1.2.1.13, 1.2.1.59
   NADPH + H+ + 1,3-Bisphospho-D-glycerate => NADP + Phosphate + Glyceraldehyde3-phosphate  (cytosol)
   Genes: ABC_RS14090

17. D-glyceraldehyde-3-phosphate aldose-ketose-isomerase (rxn00747_c0), EC 5.3.1.1
   Glyceraldehyde3-phosphate <=> Glycerone-phosphate  (cytosol)
   Genes: ABC_RS15710

18. Ethanol:NAD+ oxidoreductase (rxn00543_c0), EC 1.1.1.1, 1.1.1.71
   NAD + Ethanol <=> NADH + H+ + Acetaldehyde  (cytosol)
   Genes: ABC_RS01815 and ABC_RS01830 and ABC_RS00250 and ABC_RS01245 and ABC_RS00265

19. Acetaldehyde:NAD+ oxidoreductase (rxn00506_c0), EC 1.2.1.3, 1.2.1.5
   H2O + NAD + Acetaldehyde => NADH + Acetate + 2 H+  (cytosol)
   Genes: ABC_RS06720 and ABC_RS09535 and ABC_RS00270 and ABC_RS19705

20. Acetate:CoA ligase (AMP-forming) (rxn00175_c0), EC 6.2.1.1
   ATP + CoA + Acetate <=> PPi + AMP + Acetyl-CoA + H+  (cytosol)
   Genes: ABC_RS14355